THRBIOSYN-GS in Phycisphaera mikurensis
Subsystem of Phycisphaera-mikurensis (paromita98/RECONSTRUCTION-OF-GENOME-SCALE-METABOLIC-MODEL), a genome-scale metabolic model of Phycisphaera mikurensis. It holds 7 reactions and 2 genes.

1. ATP:L-aspartate 4-phosphotransferase, EC 2.7.2.4
   ATP + L-Aspartate ⇌ ADP + 4-Phospho-L-aspartate  (cytosol)

2. L-Aspartate-4-semialdehyde:NADP+ oxidoreductase (phosphorylating), EC 1.2.1.11
   Phosphate + NADP + L-Aspartate4-semialdehyde ⇌ H+ + NADPH + 4-Phospho-L-aspartate  (cytosol)
   Genes: NC_017080_1_427181_426087

3. L-Homoserine:NAD+ oxidoreductase, EC 1.1.1.3
   H+ + NADH + L-Aspartate4-semialdehyde → NAD + L-Homoserine  (cytosol)

4. ATP:L-homoserine O-phosphotransferase, EC 2.7.1.39
   ATP + L-Homoserine → H+ + ADP + O-Phospho-L-homoserine  (cytosol)

5. O-phospho-L-homoserine phosphate-lyase (adding water;L-threonine-forming), EC 4.2.3.1
   H2O + O-Phospho-L-homoserine ⇌ Phosphate + L-Threonine  (cytosol)
   Genes: NC_017080_1_114393_115814

6. L-Homoserine:NADP+ oxidoreductase, EC 1.1.1.3
   H+ + NADPH + L-Aspartate4-semialdehyde → NADP + L-Homoserine  (cytosol)

7. O-Phospho-4-hydroxy-L-threonine phospho-lyase (adding water), EC 4.2.3.1
   H2O + 4-(Phosphonooxy)-threonine ⇌ Phosphate + 4-Hydroxy-L-threonine  (cytosol)
   Genes: NC_017080_1_114393_115814

Genes: NC_017080_1_114393_115814, NC_017080_1_427181_426087